# Cardiolipin Biosynthesis CL(10:0/10:0/i-14:0/a-25:0) (SMP0175740, PW177432)

Organism: Homo sapiens
Category: Metabolite Pathway / Metabolic

## Description
Cardiolipin (CL) is an important component of the inner mitochondrial membrane where it constitutes about 20% of the total lipid composition. It is essential for the optimal function of numerous enzymes that are involved in mitochondrial energy metabolism (Wikipedia). Cardiolipin biosynthesis occurs mainly in the mitochondria, but there also exists an alternative synthesis route for CDP-diacylglycerol that takes place in the endoplasmic reticulum. This second route may supplement this pathway. All membrane-localized enzymes are coloured dark green in the image. First, dihydroxyacetone phosphate (or glycerone phosphate) from glycolysis is used by the cytosolic enzyme glycerol-3-phosphate dehydrogenase [NAD(+)] to synthesize sn-glycerol 3-phosphate. Second, the mitochondrial outer membrane enzyme glycerol-3-phosphate acyltransferase esterifies an acyl-group to the sn-1 position of sn-glycerol 3-phosphate to form 1-acyl-sn-glycerol 3-phosphate (lysophosphatidic acid or LPA). Third, the enzyme 1-acyl-sn-glycerol-3-phosphate acyltransferase converts LPA into phosphatidic acid (PA or 1,2-diacyl-sn-glycerol 3-phosphate) by esterifying an acyl-group to the sn-2 position of the glycerol backbone. PA is then transferred to the inner mitochondrial membrane to continue cardiolipin synthesis. Fourth, magnesium-dependent phosphatidate cytidylyltransferase catalyzes the conversion of PA into CDP-diacylglycerol. Fifth, CDP-diacylglycerol--glycerol-3-phosphate 3-phosphatidyltransferase synthesizes phosphatidylglycerophosphate (PGP). Sixth, phosphatidylglycerophosphatase and protein-tyrosine phosphatase dephosphorylates PGP to form phosphatidylglycerol (PG). Last, cardiolipin synthase catalyzes the synthesis of cardiolipin by transferring a phosphatidyl group from a second CDP-diacylglycerol to PG. It requires a divalent metal cation cofactor.

## Reactions among these elements
1. Dihydroxyacetone phosphate + NADH => Glycerol 3-phosphate + NAD; enzyme: Glycerol-3-phosphate dehydrogenase [NAD(+)], cytoplasmic (GPD1)
2. Decanoyl-CoA + Glycerol 3-phosphate => Coenzyme A + LysoPA(10:0/0:0); enzyme: Glycerol-3-phosphate acyltransferase (GPAM), glycerol-3-phosphate acyltransferase
3. LysoPA(10:0/0:0) + Decanoyl-CoA => Coenzyme A + PA(10:0/10:0); enzyme: 1-Acyl-sn-glycerol-3-phosphate acyltransferase epsilon

## Proteins
Glycerol-3-phosphate dehydrogenase [NAD(+)], cytoplasmic (GPD1, P21695); 1-Acyl-sn-glycerol-3-phosphate acyltransferase epsilon (AGPAT5, Q9NUQ2); Phosphatidate cytidylyltransferase 2 (CDS2, O95674); CDP-diacylglycerol--glycerol-3-phosphate 3-phosphatidyltransferase, mitochondrial (PGS1, Q32NB8); Phosphatidylglycerophosphatase and protein-tyrosine phosphatase 1 (PTPMT1, Q8WUK0); Cardiolipin synthase (CRLS1, Q9UJA2); Glycerol-3-phosphate acyltransferase

## Genes in the diagram
GPAM

## Metabolites
CDP-DG(10:0/10:0); CDP-DG(i-14:0/a-25:0); Coenzyme A; Cytidine monophosphate; Cytidine triphosphate; Decanoyl-CoA; Dihydroxyacetone phosphate; Glycerol 3-phosphate; Hydrogen Ion; LysoPA(10:0/0:0); NAD; NADH; PA(10:0/10:0); PG(16:0/16:0); PGP(10:0/10:0); Phosphate; Pyrophosphate; Water

## References
PMID 16678169, PMID 21173190, PMID 22409430, PMID 16460752, PMID 24549054, PMID 7772607, PMID 14702039, PMID 17974005